Glucosinolate biosynthesis in Brucella melitensis NI
Subsystem of Path2Models BMID000000142593, a genome-scale metabolic model of Brucella melitensis NI. It holds 3 reactions and 1 gene.
The model assigns no subsystems; reactions are grouped by the KEGG pathway of their KEGG reaction, so a group may be only a fragment of its pathway. Arrows are two-way because the pipeline did not curate directions.

1. L-Valine:2-oxoglutarate aminotransferase (MNXR32586_i), EC 2.6.1.42, 2.6.1.6
   3-methyl-2-oxobutanoate + L-glutamate <=> L-valine zwitterion + 2-oxoglutarate  (intracellular)
   Genes: BMNI_II0622
   KEGG R01214

2. L-Isoleucine:2-oxoglutarate aminotransferase (MNXR31743_i), EC 2.6.1.42, 2.6.1.67
   2-oxoglutarate + L-isoleucine zwitterion <=> (S)-3-methyl-2-oxovalerate + L-glutamate  (intracellular)
   Genes: BMNI_II0622
   KEGG R02199

3. L-Leucine:2-oxoglutarate aminotransferase (MNXR31792_i), EC 2.6.1.42, 2.6.1.6, 2.6.1.67
   4-methyl-2-oxopentanoate + L-glutamate <=> L-leucine zwitterion + 2-oxoglutarate  (intracellular)
   Genes: BMNI_II0622
   KEGG R01090